Organism: Bos taurus
Category: Metabolite Pathway / Metabolic
Propagated by homology from SMP0022052

Summary:
A triglyceride (TG, triacylglycerol, TAG, or triacylglyceride) is an ester derived from glycerol and three fatty acids. Triglycerides are the main constituents of body fat in humans and other animals, as well as vegetable fat. They are also present in the blood to enable the bidirectional transference of adipose fat and blood glucose from the liver, and are a major component of human skin oils (Wikipedia). De novo biosynthesis of triglycerides is also known as the phosphatidic acid pathway, and it is mainly associated with the liver and adipose tissue. All membrane-localized enzymes are coloured dark green in the image. First, dihydroxyacetone phosphate (or glycerone phosphate) from glycolysis is used by the cytosolic enzyme glycerol-3-phosphate dehydrogenase [NAD(+)] to synthesize sn-glycerol 3-phosphate. Second, the mitochondrial outer membrane enzyme glycerol-3-phosphate acyltransferase esterifies an acyl-group to the sn-1 position of sn-glycerol 3-phosphate to form 1-acyl-sn-glycerol 3-phosphate (lysophosphatidic acid or LPA). The next three steps are localized to the endoplasmic reticulum membrane. The enzyme 1-acyl-sn-glycerol-3-phosphate acyltransferase converts LPA into phosphatidic acid (1,2-diacyl-sn-glycerol 3-phosphate) by esterifying an acyl-group to the sn-2 position of the glycerol backbone. Next, magnesium-dependent phosphatidate phosphatase catalyzes the conversion of phosphatidic acid into diacylglycerol. Last, the enzyme diacylglycerol O-acyltransferase synthesizes triacylglycerol from diacylglycerol and a fatty acyl-CoA.

Proteins:
Glycerol-3-phosphate dehydrogenase [NAD(+)], cytoplasmic (GPD1, Q5EA88); Dihydroxyacetone phosphate acyltransferase (GNPAT, A4IF87); Lipin 1 (LPIN1, E1BPE8); Diacylglycerol O-acyltransferase 1 (DGAT1, Q8MK44); 1-acyl-sn-glycerol-3-phosphate acyltransferase alpha (AGPAT1, Q95JH2)

Metabolites:
Coenzyme A; DG(18:1(11Z)/18:4(6Z,9Z,12Z,15Z)/0:0); Dihydroxyacetone phosphate; Glycerol 3-phosphate; Hydrogen Ion; LPA(18:1(11Z)/0:0); NAD; NADH; Nervonoyl-CoA; PA(18:1(11Z)/18:4(6Z,9Z,12Z,15Z)); Phosphate; Stearidonoyl-CoA; TG(18:1(11Z)/18:4(6Z,9Z,12Z,15Z)/24:1(15Z)); Water; cis-Vaccenoyl-CoA

Reactions and transport:
1. NADH + Dihydroxyacetone phosphate + Hydrogen Ion => NAD + Glycerol 3-phosphate; catalysed by Glycerol-3-phosphate dehydrogenase [NAD(+)], cytoplasmic (GPD1)
2. Glycerol 3-phosphate + cis-Vaccenoyl-CoA => Coenzyme A + LPA(18:1(11Z)/0:0); catalysed by Dihydroxyacetone phosphate acyltransferase (GNPAT)
3. Transport: LPA(18:1(11Z)/0:0) [Mitochondrial Outer Membrane] => LPA(18:1(11Z)/0:0) [Endoplasmic Reticulum Membrane]
4. Stearidonoyl-CoA + LPA(18:1(11Z)/0:0) => Coenzyme A + PA(18:1(11Z)/18:4(6Z,9Z,12Z,15Z)); catalysed by 1-acyl-sn-glycerol-3-phosphate acyltransferase alpha (AGPAT1)
5. Water + PA(18:1(11Z)/18:4(6Z,9Z,12Z,15Z)) => DG(18:1(11Z)/18:4(6Z,9Z,12Z,15Z)/0:0) + Phosphate; catalysed by Lipin 1 (LPIN1)
6. DG(18:1(11Z)/18:4(6Z,9Z,12Z,15Z)/0:0) + Nervonoyl-CoA => Coenzyme A + TG(18:1(11Z)/18:4(6Z,9Z,12Z,15Z)/24:1(15Z)); catalysed by Diacylglycerol O-acyltransferase 1 (DGAT1)

Linked pathways:
Glycolysis via Dihydroxyacetone phosphate

References:
PMID 8944226, PMID 16305752, PMID 11860120, PMID 19393038, PMID 11827942, PMID 12077321

Pathway: De Novo Triacylglycerol Biosynthesis TG(18:1(11Z)/18:4(6Z,9Z,12Z,15Z)/24:1(15Z)) (SMP0074971, PW075987)